One subsystem of AGORA2 Cutibacterium acnes HL082PA2, a genome-scale metabolic model of Cutibacterium acnes HL082PA2, version 2.01: 10 reactions and 12 genes.

1. Carbamoyl-Phosphate Synthase (Glutamine-Hydrolysing), EC 6.3.5.5
   2 ATP + L-glutamine + H2O + Bicarbonate -> 2 ADP + Carbamoyl phosphate + L-glutamate + 2 H+ + phosphate  (cytosol)
   Genes: 765121.3.689_1.peg or 765121.3.690_4.peg
   Rhea 18636; KEGG R00575; MetaNetX MNXR96485

2. aspartate carbamoyltransferase, EC 2.1.3.2
   L-aspartate + Carbamoyl phosphate -> N-Carbamoyl-L-aspartate + H+ + phosphate  (cytosol)
   Genes: 765121.3.692_5.peg
   Rhea 20016; KEGG R01397; MetaNetX MNXR96080

3. Dihydroorotase, EC 3.5.2.3
   (S)-dihydroorotate + H2O <-> N-Carbamoyl-L-aspartate + H+  (cytosol)
   Genes: 765121.3.691_6.peg
   Rhea 24299; KEGG R01993; MetaNetX MNXR97428

4. CTP Synthase (Glutamine), EC 6.3.4.2
   ATP + L-glutamine + H2O + UTP -> ADP + CTP + L-glutamate + 2 H+ + phosphate  (cytosol)
   Genes: 765121.3.271_19.peg
   Rhea 26429; KEGG R00573; MetaNetX MNXR96945

5. Orotidine-5-phosphate pyrophosphate phosphoribosyltransferase, EC 2.4.2.10
   Orotate + 5-Phospho-alpha-D-ribose 1-diphosphate -> Orotidine 5-phosphate + Diphosphate  (cytosol)
   Genes: 765121.3.685_13.peg
   MetaNetX MNXR69599

6. Orotidine-5-Phosphate Decarboxylase, EC 4.1.1.23
   H+ + Orotidine 5-phosphate -> CO2 + UMP  (cytosol)
   Genes: 765121.3.686_14.peg
   Rhea 11599; KEGG R00965; MetaNetX MNXR102190

7. Uridine Kinase (ATP:Uridine), EC 2.7.1.213, 2.7.1.48
   ATP + Uridine -> ADP + H+ + UMP  (cytosol)
   Genes: WP_002533397.1
   KEGG R00964; MetaNetX MNXR105162

8. uridine kinase (GTP:Uridine), EC 2.7.1.48
   GTP + Uridine -> GDP + H+ + UMP  (cytosol)
   Genes: WP_002533397.1
   KEGG R00968; MetaNetX MNXR105163

9. uridine kinase (ITP:Uridine), EC 2.7.1.48
   ITP(3-) + Uridine -> H+ + IDP(3-) + UMP  (cytosol)
   Genes: WP_002533397.1
   KEGG R00970; MetaNetX MNXR105164

10. yUMP synthetase, EC 4.2.1.70
   alpha-D-Ribose 5-phosphate + uracil <-> H2O + Pseudouridine 5-phosphate  (cytosol)
   Genes: (HMPREF9619_RS00150 and HMPREF9619_RS05160) or unknown genes and HMPREF9619_RS09525 and HMPREF9619_RS06755)
   MetaNetX MNXR70083

Subsystem: Pyrimidine synthesis